One subsystem of Path2Models BMID000000142369, a genome-scale metabolic model of Mycobacterium bovis BCG str. Korea 1168P: 2 reactions and 3 genes.
The model assigns no subsystems; reactions are grouped by the KEGG pathway of their KEGG reaction, so a group may be only a fragment of its pathway. Arrows are two-way because the pipeline did not curate directions.

reaction | equation | compartment | EC | gene rule | PMID
acetyl-CoA:2,4-diamino-6-nitrotoluene N-acetyltransferase | acetyl-CoA(4-) + 2,4-Diamino-6-nitrotoluene <-> 4-Acetamido-2-amino-6-nitrotoluene + CoA | intracellular | 2.3.1.5 | K60_037040 | -
R08034 | 2,4-Diamino-6-nitrotoluene <-> 2,4-Diamino-6-hydroxylaminotoluene | intracellular | 1.12.7.2, 1.12.99.6, 1.2.7.1, 1.2.7.4, 1.2.99.2, 2.1.1.245 | K60_003940 or K60_003950 | -

Subsystem: Nitrotoluene degradation